Ubiquinone and other terpenoid-quinone biosynthesis in Neisseria weaveri
Subsystem of 28091.9 (emmamglass/ProbioticsAndWomensHealth), a genome-scale metabolic model of Neisseria weaveri. It holds 23 reactions and 22 genes.
The model file names no subsystems; reactions are grouped by the subsystem or pathway that their identifiers have in BiGG, VMH, KEGG or MetaCyc, so a group may be only a fragment of its pathway.
The model names genes by KEGG entries, such as nwe:SAMEA3174300_1872. These are probably homologs, not this organism's own genes.

reaction | equation | compartment | EC | gene rule | PMID
rxn32357_c: R05614 | S-Adenosyl-L-methionine + 2-Octaprenyl-3-methyl-5-hydroxy-6-methoxy-1,4-benzoquinone ⇌ S-Adenosyl-homocysteine + Ubiquinone-8 + 3 H+ | cytosol | 2.1.1.64 | nwe:SAMEA3174300_1872 or dol:Dole_3189 | -
rxn03395_c: S-Adenosyl-L-Methionine:3-(All-Trans-Octaprenyl)Benzene-1,2-Diol 2-O-Methyltransferase | 2-Octaprenyl-6-hydroxyphenol + S-Adenosyl-L-methionine ⇌ 2-Octaprenyl-6-methoxyphenol + S-Adenosyl-homocysteine + H+ | cytosol | 2.1.1.222 | nwe:SAMEA3174300_1872 or dol:Dole_3189 | -
rxn33220_c: S-Adenosyl-L-Methionine:3-Polyprenylcatechol 1-O-Methyltransferase; | 3-Polyprenylcatechol + S-Adenosyl-L-methionine ⇌ 2-Polyprenyl-6-methoxyphenol + S-Adenosyl-homocysteine + H+ | cytosol | 2.1.1.-, 2.1.1.222 | nwe:SAMEA3174300_1872 or dol:Dole_3189 | -
rxn15785_c: R08781 | 2-Polyprenyl-3-methyl-5-hydroxy-6-methoxy-1,4-benzoquinone + S-Adenosyl-L-methionine ⇌ Q + S-Adenosyl-homocysteine | cytosol | 2.1.1.114, 2.1.1.64 | nwe:SAMEA3174300_1872 or dol:Dole_3189 | -
rxn15783_c: R08774 | 2-Polyprenyl-6-methoxy-1,4-benzoquinone + S-Adenosyl-L-methionine ⇌ 2-Polyprenyl-3-methyl-6-methoxy-1,4-benzoquinone + S-Adenosyl-homocysteine + H+ | cytosol | 2.1.1.201 | nwe:SAMEA3174300_0388 | -
rxn06831_c: S-Adenosyl-L-Methione:Demethylmenaquinone Methyltransferase | 2dmmq7 + S-Adenosyl-L-methionine ⇌ S-Adenosyl-homocysteine + H+ + mql7 | cytosol | 2.1.1.163 | nwe:SAMEA3174300_0388 | -
rxn16584_c: S-adenosyl-L-methione:demethylmenaquinol methyltransferase | Demethylmenaquinol + S-Adenosyl-L-methionine ⇌ S-Adenosyl-homocysteine + H+ + Menaquinol | cytosol | 2.1.1.163 | nwe:SAMEA3174300_0388 | -
rxn11156_c: Nadh:Menaquinone Oxidoreductase | mql7 + NADH + H+ ⇌ Menaquinol + NAD | cytosol | 1.6.5.2 | esj:SJ05684_b55300 or dat:HRM2_16600 or nwe:SAMEA3174300_1526 | -
rxn15782_c: R08773 | O2 + 2-Polyprenyl-6-methoxyphenol ⇌ 2-Polyprenyl-6-methoxy-1,4-benzoquinone + H2O | cytosol | 1.14.13.- | nwe:SAMEA3174300_0618 | -
rxn37937_c: Tyrosine Transaminase | 2-Oxoglutarate + L-Tyrosine ⇌ p-hydroxyphenylpyruvate + L-Glutamate | cytosol | 2.6.1.1, 2.6.1.5, 2.6.1.57 | nwe:SAMEA3174300_0035 or nwe:SAMEA3174300_0143 or nwe:SAMEA3174300_0437 or pmut:DPM13_18890 | -
rxn37995_c: 4-Hydroxyphenylpyruvate-Dioxygenase-Rxn.E | O2 + p-hydroxyphenylpyruvate → Homogentisate + CO2 | cytosol | 1.13.11.27 | nwe:SAMEA3174300_0909 | -
rxn33766_c: 4-hydroxy-3-polyprenylbenzoate carboxy-lyase | 2-Polyprenylphenol + CO2 ⇌ H+ + 4-Hydroxy-3-polyprenylbenzoate | cytosol | 4.1.1.- | nwe:SAMEA3174300_0108 or nwe:SAMEA3174300_0654 | -
rxn11643_c: Polyisopentenylpyrolinate:4-hydroxybenzoate nonaprenyltransferase | Polyprenyl diphosphate + 4-Hydroxybenzoate ⇌ 4-Hydroxy-3-polyprenylbenzoate + PPi + H+ | cytosol | 2.5.1.-, 2.5.1.39 | nwe:SAMEA3174300_0150 | -
rxn19940_c: Menf | Chorismate ⇌ Isochorismate | cytosol | 5.4.4.2, 5.4.99.6 | obt:OPIT5_19020 | -
rxn03394_c: rxn03394 | 2-Octaprenylphenol + NADPH + O2 + H+ → 2-Octaprenyl-6-hydroxyphenol + H2O + NADP | cytosol | 1.14.13.- | nwe:SAMEA3174300_0616 or nwe:SAMEA3174300_1523 | -
rxn32466_c: 2-polyprenylphenol,NADPH:oxygen oxidoreductase (6-hydroxylating) | NADPH + O2 + H+ + 2-Polyprenylphenol ⇌ H2O + NADP + 3-Polyprenylcatechol | cytosol | - | nwe:SAMEA3174300_0616 or nwe:SAMEA3174300_1523 | -
rxn03397_c | 2-Octaprenyl-6-methoxy-1,4-benzoquinone + S-Adenosyl-L-methionine → 2-Octaprenyl-3-methyl-6-methoxy-1,4-benzoquinone + S-Adenosyl-homocysteine + H+ | cytosol | 2.1.1.201 | nwe:SAMEA3174300_0388 | -
rxn25494_c: 1,4-dihydroxy-2-naphthoyl-CoA hydrolase | 1,4-Dihydroxy-2-naphthoyl-CoA + H2O → 1-4-Dihydroxy-2-naphthoate + CoA + H+ | cytosol | 3.1.2.28 | syc:syc2347_c | -
rxn04673_c: rxn04673 | Phytyl diphosphate + 1-4-Dihydroxy-2-naphthoate → Demethylphylloquinone + CO2 + PPi + 2 H+ | cytosol | 2.5.1.- | nwe:SAMEA3174300_2030 | -
rxn04674_c: rxn04674 | Demethylphylloquinone + S-Adenosyl-L-methionine → Vitamin K1 + S-Adenosyl-homocysteine + H+ | cytosol | 2.1.1.163 | nwe:SAMEA3174300_0388 | -
rxn00966_c: chorismate pyruvate-lyase (4-hydroxybenzoate-forming) | Chorismate → Pyruvate + 4-Hydroxybenzoate | cytosol | 4.1.3.40 | nwe:SAMEA3174300_0149 | -
rxn03893_c: All-Trans-Octaprenyl-Diphosphate:4-Hydroxybenzoate 3-Octaprenyltransferase | 4-Hydroxybenzoate + Farnesylfarnesylgeraniol → 3-Octaprenyl-4-hydroxybenzoate + PPi + H+ | cytosol | 2.5.1.-, 2.5.1.39 | nwe:SAMEA3174300_0150 | -
rxn23797_c: R07501 | 2-Methyl-6-phytylquinol + S-Adenosyl-L-methionine → 2,3-Dimethyl-5-phytylquinol + S-Adenosyl-homocysteine + H+ | cytosol | 2.1.1.-, 2.1.1.295 | ths:TES1_1284 | -